EXC-STARCH-N27 in an organism or community that the file does not name
Subsystem of Onthocola_B_stercoravium_corn_gapFilled_adapted (ParkinsonLab/Chicken_microbiome), a genome-scale metabolic model of an organism or community that the file does not name. It holds 3 reactions and 9 genes.

- H2O + ATP => Phosphate + H+ + ADP in the cytosol. ATP phosphohydrolase (protein-secreting) (EC 7.6.2.2, 3.6.3.44), encoded by (k141_101_6416_5556 or k141_127_4456_3737 or k141_225_1675_2403 or k141_230_3477_4946 or k141_252_16125_14200 or k141_87_3760_2072 or k141_87_2037_115) and k141_174_1027_3819 and k141_188_601_1647.
- H2O [cytosol] + ATP [cytosol] + Maltose [extracellular space] => Phosphate [cytosol] + H+ [cytosol] + ADP [cytosol] + Maltose [cytosol]. Maltose-ABC transport (EC 3.6.3.18, 3.6.3.19, 3.A.1.1.-), encoded by k141_188_601_1647.
- H2O [cytosol] + ATP [cytosol] + Amylotriose [extracellular space] => Phosphate [cytosol] + H+ [cytosol] + ADP [cytosol] + Amylotriose [cytosol]. ATP phosphohydrolase (disaccharide-importing) (EC 7.5.2.1, 3.6.3.19), encoded by k141_188_601_1647.

Genes: k141_101_6416_5556, k141_127_4456_3737, k141_225_1675_2403, k141_230_3477_4946, k141_252_16125_14200, k141_87_3760_2072, k141_87_2037_115, k141_174_1027_3819, k141_188_601_1647